One subsystem of AGORA2 Lachnoclostridium nov ERR1022273, a genome-scale metabolic model of Lachnoclostridium nov ERR1022273, version 2.01: 28 reactions and 25 genes.
Reactions are grouped by the subsystem they have in other AGORA2 strains.

- Water + Salicin 6-phosphate -> 2-(Hydroxymethyl)phenol + D-Glucose 6-phosphate in the cytoplasm. 6-phospho-beta-glucosidase (EC 3.2.1.86), encoded by ERR1022273.contigs.RAST.CDS.1375. MetaNetX MNXR68225.
- D-Glucose 6-phosphate <-> beta-D-glucose 6-phosphate in the cytoplasm. alpha-D-Glucose 6-phosphate ketol-isomerase (EC 5.3.1.9), encoded by ERR1022273.contigs.RAST.CDS.522. MetaNetX MNXR69084.
- beta-D-glucose 6-phosphate <-> D-Fructose 6-phosphate in the cytoplasm. beta-D-Glucose 6-phosphate ketol-isomerase (EC 5.3.1.9), encoded by ERR1022273.contigs.RAST.CDS.522. MetaNetX MNXR82946.
- ATP + D-Fructose 6-phosphate -> ADP + D-Fructose 1,6-bisphosphate + proton in the cytoplasm. Phosphofructokinase (EC 2.7.1.11), encoded by ERR1022273.contigs.RAST.CDS.1176 or ERR1022273.contigs.RAST.CDS.2185 or ERR1022273.contigs.RAST.CDS.564 or ERR1022273.contigs.RAST.CDS.274. MetaNetX MNXR102507.
- D-Fructose 1,6-bisphosphate <-> Dihydroxyacetone phosphate + Glyceraldehyde 3-phosphate in the cytoplasm. Fructose-Bisphosphate Aldolase (EC 4.1.2.13), encoded by ERR1022273.contigs.RAST.CDS.1358. Rhea 14732; KEGG R01068; MetaNetX MNXR99459.
- Dihydroxyacetone phosphate <-> Glyceraldehyde 3-phosphate in the cytoplasm. Triose-Phosphate Isomerase (EC 5.3.1.1), encoded by ERR1022273.contigs.RAST.CDS.1886. KEGG R01015; MetaNetX MNXR104918.
- Glyceraldehyde 3-phosphate + Nicotinamide adenine dinucleotide + hydrogenphosphate <-> 3-Phospho-D-glyceroyl phosphate + proton + Nicotinamide adenine dinucleotide - reduced in the cytoplasm. Glyceraldehyde-3-Phosphate Dehydrogenase (EC 1.2.1.12, 1.2.1.59), encoded by ERR1022273.contigs.RAST.CDS.1884. Rhea 10303; KEGG R01061; MetaNetX MNXR100040.
- 3-Phospho-D-glyceroyl phosphate + Water -> 3-Phospho-D-glycerate + proton + hydrogenphosphate in the cytoplasm. Acylphosphatase (EC 3.6.1.7), encoded by ERR1022273.contigs.RAST.CDS.2024. KEGG R01515; MetaNetX MNXR95410.
- 3-Phospho-D-glycerate + ATP <-> 3-Phospho-D-glyceroyl phosphate + ADP in the cytoplasm. Phosphoglycerate Kinase (EC 2.7.2.3), encoded by ERR1022273.contigs.RAST.CDS.1885. Rhea 14804; KEGG R01512; MetaNetX MNXR102538.
- D-Glycerate 2-phosphate <-> 3-Phospho-D-glycerate in the cytoplasm. Phosphoglycerate Mutase (EC 5.4.2.1, 5.4.2.11, 5.4.2.12), encoded by ERR1022273.contigs.RAST.CDS.198 or ERR1022273.contigs.RAST.CDS.1890. Rhea 15904; KEGG R01518; MetaNetX MNXR102547.
- D-Fructose 1,6-bisphosphate + Water -> D-Fructose 6-phosphate + hydrogenphosphate in the cytoplasm. Fructose-Bisphosphatase (EC 3.1.3.11), encoded by ERR1022273.contigs.RAST.CDS.2260. MetaNetX MNXR99465.
- D-Glucose 6-phosphate <-> D-Fructose 6-phosphate in the cytoplasm. Glucose-6-Phosphate Isomerase (EC 5.3.1.9), encoded by ERR1022273.contigs.RAST.CDS.522. MetaNetX MNXR102535.
- Water + Salicin 6-phosphate -> 2-(Hydroxymethyl)phenol + beta-D-glucose 6-phosphate in the cytoplasm. Salicin 6 phosphate glucohydrolase (EC 3.2.1.86), encoded by ERR1022273.contigs.RAST.CDS.1375. MetaNetX MNXR54928.
- Arbutin 6-phosphate + Water -> D-Glucose 6-phosphate + Hydroquinone in the cytoplasm. Arbutin 6-phosphate glucohydrolase (EC 3.2.1.86), encoded by ERR1022273.contigs.RAST.CDS.1375. MetaNetX MNXR80352.
- Arbutin 6-phosphate + Water -> beta-D-glucose 6-phosphate + Hydroquinone in the cytoplasm. Arbutin 6-phosphate glucohydrolase (EC 3.2.1.86), encoded by ERR1022273.contigs.RAST.CDS.1375. MetaNetX MNXR79708.
- Acetaldehyde + Water + Nicotinamide adenine dinucleotide -> Acetate + 2 proton + Nicotinamide adenine dinucleotide - reduced in the cytoplasm. Aldehyde Dehydrogenase (Acetaldehyde, NAD) (EC 1.2.1.3, 1.2.1.5), encoded by ERR1022273.contigs.RAST.CDS.545. Rhea 25297; KEGG R00710; MetaNetX MNXR95749.
- 6-Phospho-beta-D-glucosyl-(1,4)-D-glucose + Water -> D-Glucose 6-phosphate + D-glucose in the cytoplasm. 6-phospho-beta-glucosidase (EC 3.2.1.86), encoded by ERR1022273.contigs.RAST.CDS.1375. MetaNetX MNXR93692.
- beta D-glucose <-> D-glucose in the cytoplasm. aldose 1-epimerase (glucose), reversible (EC 5.1.3.3), encoded by ERR1022273.contigs.RAST.CDS.2596. MetaNetX MNXR93728.
- ATP + D-glucose -> ADP + D-Glucose 6-phosphate + proton in the cytoplasm. Hexokinase (D-Glucose:ATP) (EC 2.7.1.1, 2.7.1.2), encoded by ERR1022273.contigs.RAST.CDS.1608. Rhea 17828; KEGG R00299; MetaNetX MNXR100612.
- D-Glycerate 2-phosphate <-> Water + Phosphoenolpyruvate in the cytoplasm. Enolase (EC 4.2.1.11), encoded by ERR1022273.contigs.RAST.CDS.1891 or ERR1022273.contigs.RAST.CDS.448. Rhea 10167; KEGG R00658; MetaNetX MNXR97932.
- ADP + proton + Phosphoenolpyruvate -> ATP + Pyruvate in the cytoplasm. Pyruvate Kinase (EC 2.7.1.40), encoded by ERR1022273.contigs.RAST.CDS.3149. Rhea 18160; KEGG R00200; MetaNetX MNXR103371.
- L-lactate + Nicotinamide adenine dinucleotide <-> proton + Nicotinamide adenine dinucleotide - reduced + Pyruvate in the cytoplasm. L-Lactate Dehydrogenase (EC 1.1.1.27), encoded by ERR1022273.contigs.RAST.CDS.98. Rhea 23447; KEGG R00703; MetaNetX MNXR101040.
- ATP + hydrogenphosphate + Pyruvate -> AMP + proton + Phosphoenolpyruvate + Diphosphate in the cytoplasm. Pyruvate,phosphate dikinase. (EC 2.7.9.1), encoded by ERR1022273.contigs.RAST.CDS.2186. MetaNetX MNXR4389.
- ATP + D-Fructose 1-phosphate -> ADP + D-Fructose 1,6-bisphosphate + proton in the cytoplasm. fructose-1-phosphate kinase (EC 2.7.1.56), encoded by ERR1022273.contigs.RAST.CDS.1110 and unknown gene. MetaNetX MNXR2301.
- ATP + D-Glucose 1-phosphate + proton -> ADP alpha-D-glucoside(2-) + Diphosphate in the cytoplasm. glucose-1-phosphate adenylyltransferase (EC 2.7.7.27), encoded by unknown gene and (ERR1022273.contigs.RAST.CDS.1582 or ERR1022273.contigs.RAST.CDS.1581). MetaNetX MNXR33815.
- ATP + beta D-glucose -> ADP + beta-D-glucose 6-phosphate + proton in the cytoplasm. ATPD-glucose 6-phosphotransferase (EC 2.7.1.1), encoded by ERR1022273.contigs.RAST.CDS.1608. MetaNetX MNXR5673.
- ATP + D-Tagatose 6-phosphate -> ADP + proton + D-Tagatose 1,6-biphosphate in the cytoplasm. Phosphofructokinase (EC 2.7.1.11), encoded by (unknown gene and ERR1022273.contigs.RAST.CDS.1110) or ERR1022273.contigs.RAST.CDS.1176 or ERR1022273.contigs.RAST.CDS.2185 or ERR1022273.contigs.RAST.CDS.564 or ERR1022273.contigs.RAST.CDS.274. MetaNetX MNXR4173.
- D-Glyceraldehyde + Water + Nicotinamide adenine dinucleotide <-> D-glycerate + 2 proton + Nicotinamide adenine dinucleotide - reduced in the cytoplasm. D-Glyceraldehyde:NAD+ Oxidoreductase Ec:1.2.1.3, encoded by ERR1022273.contigs.RAST.CDS.545. MetaNetX MNXR2740.

Genes: ERR1022273.contigs.RAST.CDS.1375, ERR1022273.contigs.RAST.CDS.2024, ERR1022273.contigs.RAST.CDS.545, ERR1022273.contigs.RAST.CDS.1891, ERR1022273.contigs.RAST.CDS.448, ERR1022273.contigs.RAST.CDS.1358, ERR1022273.contigs.RAST.CDS.2260, ERR1022273.contigs.RAST.CDS.1110, ERR1022273.contigs.RAST.CDS.522, ERR1022273.contigs.RAST.CDS.2596, ERR1022273.contigs.RAST.CDS.1884, ERR1022273.contigs.RAST.CDS.1582, ERR1022273.contigs.RAST.CDS.1581, ERR1022273.contigs.RAST.CDS.1608, ERR1022273.contigs.RAST.CDS.98, ERR1022273.contigs.RAST.CDS.1176, ERR1022273.contigs.RAST.CDS.2185, ERR1022273.contigs.RAST.CDS.564, ERR1022273.contigs.RAST.CDS.274, ERR1022273.contigs.RAST.CDS.1885, ERR1022273.contigs.RAST.CDS.198, ERR1022273.contigs.RAST.CDS.1890, ERR1022273.contigs.RAST.CDS.2186, ERR1022273.contigs.RAST.CDS.3149, ERR1022273.contigs.RAST.CDS.1886

Subsystem: Glycolysis/gluconeogenesis